One subsystem of AGORA2 Helicobacter pylori N6, a genome-scale metabolic model of Helicobacter pylori N6, version 2.01: 7 reactions and 12 genes.
Reactions are grouped by the subsystem they have in other AGORA2 strains.

1. hydroxyethylthiazole kinase, EC 2.7.1.50
   4-Methyl-5-(2-hydroxyethyl)-thiazole + ATP -> 4-Methyl-5-(2-phosphoethyl)-thiazole + ADP + proton  (cytoplasm)
   Genes: WP_025447304.1 or HPN6_RS00915
   MetaNetX MNXR2946

2. thiamine-phosphate diphosphorylase, EC 2.5.1.3
   2-Methyl-4-amino-5-hydroxymethylpyrimidine diphosphate + 4-Methyl-5-(2-phosphoethyl)-thiazole + proton -> Diphosphate + Thiamin monophosphate  (cytoplasm)
   Genes: HPN6_RS00925
   MetaNetX MNXR55960

3. Thiamine-phosphate diphosphorylase
   2-Methyl-4-amino-5-hydroxymethylpyrimidine diphosphate + 4-Methyl-5-[2-(phosphonooxy)ethyl]-1,3-thiazole-2-carboxylate + 2 proton <-> Carbon dioxide + Diphosphate + Thiamin monophosphate  (cytoplasm)
   Genes: 102616.3.194_5.peg

4. hydroxymethylpyrimidine kinase (ATP), EC 2.7.1.49
   4-Amino-5-hydroxymethyl-2-methylpyrimidine + ATP -> 4-Amino-2-methyl-5-phosphomethylpyrimidine + ADP + proton  (cytoplasm)
   Genes: HPN6_RS00920
   MetaNetX MNXR2985

5. phosphomethylpyrimidine kinase, EC 2.7.4.7
   4-Amino-2-methyl-5-phosphomethylpyrimidine + ATP -> 2-Methyl-4-amino-5-hydroxymethylpyrimidine diphosphate + ADP  (cytoplasm)
   Genes: 102616.3.193_18.peg
   MetaNetX MNXR69768

6. thiazole phosphate synthesis
   ATP + L-cysteine + 1-deoxy-D-xylulose 5-phosphate + L-tyrosine -> 4-Hydroxy-benzyl alcohol + 4-Methyl-5-(2-phosphoethyl)-thiazole + L-alanine + AMP + Carbon dioxide + Water + proton + Diphosphate  (cytoplasm)
   Genes: unknown gene and HPN6_RS01090 and unknown gene and (HPN6_RS02695 or HPN6_RS06095 or WP_001147649.1) and unknown genes
   MetaNetX MNXR69971

7. Thiamin Pyrophosphokinase (Ec 2.7.6.2)
   ATP + Thiamin -> AMP + proton + Thiamine diphosphate  (cytoplasm)
   Genes: HPN6_RS08140 or HPN6_RS08215
   KEGG R00619; MetaNetX MNXR104886

Genes: WP_025447304.1, HPN6_RS00915, HPN6_RS00920, 102616.3.193_18.peg, HPN6_RS01090, HPN6_RS02695, HPN6_RS06095, WP_001147649.1, HPN6_RS08140, HPN6_RS08215, HPN6_RS00925, 102616.3.194_5.peg

Subsystem: Thiamine metabolism